AGORA2 Escherichia coli KTE138: Folate metabolism
Organism: Escherichia coli KTE138
29 reactions and 32 genes.

reaction | equation | compartment | EC | gene rule | PMID
ADCS: 4-amino-4-deoxychorismate synthase | chorismate + L-glutamine → 4-amino-4-deoxychorismate + L-glutamate | cytosol | 2.6.1.85 | 1169388.3.1870_22.peg or 1169388.3.3417_21.peg | -
ADCL: 4-aminobenzoate synthase | 4-amino-4-deoxychorismate → 4-Aminobenzoate + H+ + Pyruvate | cytosol | 4.1.3.38 | 1169388.3.1081.peg | -
DHPS: dihydropteroate synthase | 2-Amino-4-hydroxy-6-hydroxymethyl-7,8-dihydropteridine + 4-Aminobenzoate → Dihydropteroate + H2O | cytosol | 2.5.1.15 | (WP_000764731.1 or WK1_RS05940) or WP_001676431.1 | -
DHFS: dihydrofolate synthase | ATP + Dihydropteroate + L-glutamate → ADP + 7,8-Dihydrofolate + H+ + phosphate | cytosol | 6.3.2.12 | 1169388.3.2357_11_19.peg | -
DHFOR2: dihydrofolate reductase | 7,8-Dihydrofolate + NADP+ ⇌ Folate + NADPH | cytosol | 1.5.1.3 | WK1_RS13645 or (WK1_RS21440 or WP_000624375.1) | -
DHFR: Dihydrofolate Reductase | 7,8-Dihydrofolate + H+ + NADPH ⇌ NADP+ + 5,6,7,8-Tetrahydrofolate | cytosol | 1.5.1.3 | 1169388.3.41_12.peg | -
5MTHFGLUNFT: 5-Formyltetrahydrofolate:L-glutamate N-formiminotransferase | 5-formyltetrahydrofolate(2-) + L-glutamate ⇌ H+ + N-Formyl-L-glutamate + 5,6,7,8-Tetrahydrofolate | cytosol | - | WK1_RS05455 or WP_000004479.1 | -
FPGS_tm: TetrahydrofolateL-glutamate gamma-ligase (ADP-forming) | ATP + L-glutamate + 5,6,7,8-Tetrahydrofolate → ADP + H+ + phosphate + Tetrahydrofolyl-[Glu](2) | cytosol | 6.3.2.17 | 1169388.3.2357_11_19.peg | -
GLUFORT: Glutamate formiminotransferase (EC 2.1.2.5) @ Glutamate formyltransferase | 5-Formiminotetrahydrofolate + L-glutamate ⇌ N-Formimidoyl-L-glutamate + H+ + 5,6,7,8-Tetrahydrofolate | cytosol | 2.1.2.5 | WK1_RS05455 or WP_000004479.1 | -
GLYCL: Glycine Cleavage System | Glycine + NAD+ + 5,6,7,8-Tetrahydrofolate → CO2 + 5,10-Methylenetetrahydrofolate + NADH + Ammonium | cytosol | 2.1.2.10 | WP_001028614.1 or WK1_RS09370 | -
METFR: methylenetetrahydrofolate reductase NADPH2 | 5-Methyltetrahydrofolate + NADP+ ⇌ 2 H+ + 5,10-Methylenetetrahydrofolate + NADPH | cytosol | 1.5.1.20 | WK1_RS02185 or WP_000007523.1 | -
MTHFD: Methylenetetrahydrofolate Dehydrogenase (NADP) | 5,10-Methylenetetrahydrofolate + NADP+ ⇌ 5,10-Methenyltetrahydrofolate + NADPH | cytosol | 1.5.1.5 | WK1_RS19215 and WK1_RS19215 | -
FOMETR: aminomethyltransferase | 5-formyltetrahydrofolate(2-) + H+ ⇌ H2O + 5,10-Methenyltetrahydrofolate | cytosol | - | WK1_RS09370 or WP_001028614.1 | -
MTHFC: Methenyltetrahydrofolate Cyclohydrolase | H2O + 5,10-Methenyltetrahydrofolate ⇌ 10-Formyltetrahydrofolate + H+ | cytosol | 3.5.4.9 | WK1_RS19215 and WK1_RS19215 | -
FPGS7: Folylpolyglutamate Synthetase (10Fthf) | 10-Formyltetrahydrofolate + ATP + 4 L-glutamate → 10-formyltetrahydrofolate-[Glu](5) + ADP + 3 H2O + H+ + phosphate | cytosol | 6.3.2.17 | WK1_RS10265 and WK1_RS10265 | -
FTHFD: formyltetrahydrofolate deformylase | 10-Formyltetrahydrofolate + H2O → Formate + H+ + 5,6,7,8-Tetrahydrofolate | cytosol | 3.5.1.10 | WP_000555849.1 or WK1_RS15430 | -
THFHL: rxn03005 | N2-Formyl-N1-(5-phospho-D-ribosyl)glycinamide + 2 H+ + 5,6,7,8-Tetrahydrofolate ⇌ N1-(5-Phospho-D-ribosyl)glycinamide + H2O + 5,10-Methenyltetrahydrofolate | cytosol | - | WK1_RS09370 or WP_001028614.1 | -
FOLD3: dihydropteroate synthase | 2-Amino-4-hydroxy-6-hydroxymethyl-7,8-dihydropteridine diphosphate + 4-Aminobenzoate → Dihydropteroate + Diphosphate | cytosol | 2.5.1.15 | 1169388.3.3260.peg | -
AKP1: alkaline phosphatase (Dihydroneopterin) | 7,8-dihydroneopterin 3-triphosphate(4-) + 3 H2O → Dihydroneopterin + 2 H+ + 3 phosphate | cytosol | 3.1.3.1 | WK1_RS19940 or WP_001297128.1 | -
DHNPA: dihydroneopterin aldolase | Dihydroneopterin → 2-Amino-4-hydroxy-6-hydroxymethyl-7,8-dihydropteridine + glycolaldehyde | cytosol | 4.1.2.25 | 1169388.3.3134_7.peg | -
HPPK: 2-amino-4-hydroxy-6-hydroxymethyldihydropteridine diphosphokinase | 2-Amino-4-hydroxy-6-hydroxymethyl-7,8-dihydropteridine + ATP → 2-Amino-4-hydroxy-6-hydroxymethyl-7,8-dihydropteridine diphosphate + AMP + H+ | cytosol | 2.7.6.3 | 1169388.3.139.peg | -
DAPMDH: Meso-diaminopimelate D-dehydrogenase | meso-2,6-Diaminoheptanedioate + H2O + NADP+ ⇌ H+ + L-2-Amino-6-oxopimelate + NADPH + Ammonium | cytosol | 1.4.1.16 | 1169388.3.2867.peg | -
DNTPPA: Dihydroneopterin triphosphate pyrophosphatase | 7,8-dihydroneopterin 3-triphosphate(4-) + H2O → Dihydroneopterin monophosphate + H+ + Diphosphate | cytosol | 3.6.1.- | - | -
DNMPPA: Dihydroneopterin monophosphate dephosphorylase | Dihydroneopterin monophosphate + H2O → Dihydroneopterin + phosphate | cytosol | 3.6.1.- | - | -
FTHFCL: 5-Formethyltetrahydrofolate Cyclo-Ligase | 5-formyltetrahydrofolate(2-) + ATP → ADP + 5,10-Methenyltetrahydrofolate + phosphate | cytosol | 6.3.3.2 | WK1_RS07305 or WP_000192748.1 | -
r0120: GTP 7, 8-8, 9-Dihydrolase | GTP + H2O → Formamidopyrimidine nucleoside triphosphate | cytosol | 3.5.4.16 | WK1_RS11005 or (WK1_RS03535 or WP_001065678.1) | -
r0775: Formamidopyrimidine Nucleoside Triphosphate 7, 8-8, 9-Dihydrolase | Formamidopyrimidine nucleoside triphosphate + H2O → 2,5-Diaminopyrimidine nucleoside triphosphate + Formate + H+ | cytosol | 3.5.4.16 | WK1_RS11005 or (WK1_RS03535 or WP_001065678.1) | -
r0777: GTP 7, 8-8, 9-Dihydrolase | 2,5-Diaminopyrimidine nucleoside triphosphate → 2,5-Diamino-6-(5-triphosphoryl-3,4-trihydroxy-2-oxopentyl)- amino-4-oxopyrimidine | cytosol | 3.5.4.16 | WK1_RS11005 or (WP_001065678.1 or WK1_RS03535) | -
r0708: 2-Amino-4-Hydroxy-6- (Erythro-1, 2, 3-Trihydroxypropyl) Dihydropteridine Triphosphate 7, 8-8, 9-Dihydrolase | 7,8-dihydroneopterin 3-triphosphate(4-) + H2O → 2,5-Diamino-6-(5-triphosphoryl-3,4-trihydroxy-2-oxopentyl)- amino-4-oxopyrimidine | cytosol | 3.5.4.16 | WK1_RS11005 or (WK1_RS03535 or WP_001065678.1) | -